L_acidophilus_NCFM (cumbof/muODE): 3-methylbutanol biosynthesis (engineered)
Organism: an organism or community that the file does not name
18 reactions and 8 genes.

- NAD + Ethanol ⇌ H+ + NADH + Acetaldehyde in the cytosol. Ethanol:NAD+ oxidoreductase (EC 1.1.1.1), encoded by NC_006814_3_443. KEGG R00754; MetaNetX MNXR95725.
- NAD + Glycerol ⇌ H+ + NADH + D-Glyceraldehyde in the cytosol. Glycerol:NAD+ oxidoreductase (EC 1.1.1.1), encoded by NC_006814_3_1848 or NC_006814_3_443 or NC_006814_3_533 or NC_006814_3_895 or NC_006814_3_976 or NC_006814_3_977 or NC_006814_3_978 or NC_006814_3_986. KEGG R01036; MetaNetX MNXR95709.
- NAD + Retinol ⇌ H+ + NADH + Retinal in the cytosol. Retinol:NAD+ oxidoreductase (EC 1.1.1.1), encoded by NC_006814_3_443. KEGG R02124; MetaNetX MNXR103439.
- NADH + Mevaldate → NAD + Mevalonic acid in the cytosol. (R)-Mevalonate:NAD+ oxidoreductase (EC 1.1.1.1), encoded by NC_006814_3_443. KEGG R02246; MetaNetX MNXR107403.
- H+ + NADH + Propanal ⇌ NAD + Optal in the cytosol. Propane-1,3-diol:NAD+ 1-oxidoreductase (EC 1.1.1.1), encoded by NC_006814_3_443. KEGG R02377; MetaNetX MNXR95727.
- NAD + 2-phenylethanol ⇌ H+ + NADH + alpha-Tolualdehyde in the cytosol. Phenylethylalcohol:NAD+ oxidoreductase (EC 1.1.1.1), encoded by NC_006814_3_443. KEGG R02611; MetaNetX MNXR95722.
- NAD + Tyrosol ⇌ H+ + NADH + 4-Hydroxyphenylacetaldehyde in the cytosol. 4-Hydroxyphenylethanol:NAD+ oxidoreductase (EC 1.1.1.1), encoded by NC_006814_3_443. KEGG R04304; MetaNetX MNXR108795.
- NAD + 5beta-Cholestane-3alpha,7alpha,26-triol ⇌ H+ + NADH + 3alpha,7alpha-Dihydroxy-5beta-cholestan-26-al in the cytosol. rxn03282 (EC 1.1.1.1), encoded by NC_006814_3_443. KEGG R04805; MetaNetX MNXR109129.
- NAD + 3,4-Dihydroxyphenylethyleneglycol ⇌ H+ + NADH + 3,4-Dihydroxymandelaldehyde in the cytosol. 3,4-Dihydroxyphenylethyleneglycol:NAD+ oxidoreductase (EC 1.1.1.1), encoded by NC_006814_3_443. KEGG R04880; MetaNetX MNXR94833.
- NAD + Isoamyl alcohol ⇌ H+ + NADH + 3-Methylbutanal in the cytosol. 3-Methylbutanol:NAD(P) oxidoreductase (EC 1.1.1.1), encoded by NC_006814_3_443. MetaNetX MNXR95720.
- NAD + 1-Naphthalenemethanol ⇌ H+ + NADH + 1-Naphthaldehyde in the cytosol. 1-hydroxymethylnaphthalene:NAD+ oxidoreductase (EC 1.1.1.1), encoded by NC_006814_3_443. KEGG R06917; MetaNetX MNXR110642.
- NAD + (2-Naphthyl)methanol ⇌ H+ + NADH + 2-Naphthaldehyde in the cytosol. (2-naphthyl)methanol:NAD+ oxidoreductase (EC 1.1.1.1), encoded by NC_006814_3_443. KEGG R06927; MetaNetX MNXR110652.
- H+ + NADH + Chloral hydrate → H2O + NAD + Trichloroethanol in the cytosol. Trichloroethanol:NAD+ oxidoreductase (EC 1.1.1.1), encoded by NC_006814_3_443. KEGG R07105; MetaNetX MNXR110813.
- H+ + NADH + Aldophosphamide ⇌ NAD + Alcophosphamide in the cytosol. alcophosphamide:NAD+ oxidoreductase (EC 1.1.1.1), encoded by NC_006814_3_443. KEGG R08281; MetaNetX MNXR111836.
- NAD + 2-Phenyl-1,3-propanediol monocarbamate ⇌ H+ + NADH + 3-Carbamoyl-2-phenylpropionaldehyde in the cytosol. 2-phenyl-1,3-propanediol monocarbamate:NAD+ oxidoreductase (EC 1.1.1.1), encoded by NC_006814_3_443. KEGG R08306; MetaNetX MNXR111858.
- NAD + 4-Hydroxy-5-phenyltetrahydro-1,3-oxazin-2-one ⇌ H+ + NADH + 5-Phenyl-1,3-oxazinane-2,4-dione in the cytosol. 4-hydroxy-5-phenyltetrahydro-1,3-oxazin-2-one:NAD+ oxidoreductase (EC 1.1.1.1), encoded by NC_006814_3_443. KEGG R08310; MetaNetX MNXR111862.
- NAD + trans-3-Chloro-2-propene-1-ol ⇌ H+ + NADH + 3-Chloroallyl aldehyde in the cytosol. trans-3-Chloro-2-propene-1-ol:NAD+ oxidoreductase (EC 1.1.1.1), encoded by NC_006814_3_443. KEGG R05233; MetaNetX MNXR109409.
- NAD + cis-3-Chloro-2-propene-1-ol ⇌ H+ + NADH + cis-3-Chloroallyl aldehyde in the cytosol. cis-3-Chloro-2-propene-1-ol:NAD+ oxidoreductase (EC 1.1.1.1), encoded by NC_006814_3_443. KEGG R05234; MetaNetX MNXR109410.

Genes: NC_006814_3_443, NC_006814_3_1848, NC_006814_3_533, NC_006814_3_895, NC_006814_3_976, NC_006814_3_977, NC_006814_3_978, NC_006814_3_986